Nostoc-punctiforme (paromita98/RECONSTRUCTION-OF-GENOME-SCALE-METABOLIC-MODEL): glucosinolate biosynthesis from trihomomethionine
Organism: Nostoc punctiforme
7 reactions and 1 gene.

1. L-Cysteine hydrogen-sulfide-lyase (deaminating; pyruvate-forming), EC 4.4.1.1, 4.2.1.15
   H2O + L-Cysteine → H+ + Pyruvate + NH3 + H2S  (cytosol)
   Genes: NC_010628_1_7942964_7941672
   KEGG R00782; MetaNetX MNXR96994

2. L-Cystine L-Cysteine-lyase (deaminating), EC 4.4.1.1, 4.2.1.15
   H2O + L-Cystine ⇌ Pyruvate + NH3 + Thiocysteine  (cytosol)
   Genes: NC_010628_1_7942964_7941672
   KEGG R02408; MetaNetX MNXR96943

3. Cystathionine L-homocysteine-lyase (deaminating), EC 4.4.1.13, 4.4.1.6, 4.4.1.8
   H2O + Cystathionine → Pyruvate + NH3 + Homocysteine  (cytosol)

4. Selenocystathionine L-homocysteine-lyase (deaminating), EC 4.4.1.13, 4.4.1.6, 4.4.1.8
   H2O + Selenocystathionine → Pyruvate + NH3 + Selenohomocysteine  (cytosol)
   KEGG R04941; MetaNetX MNXR104316

5. S-Alkyl-L-cysteine alkylthiol-lyase (deaminating), EC 4.4.1.13, 4.4.1.6, 4.4.1.8
   H2O + H+ + S-Alkyl-L-cysteine → Pyruvate + NH3 + Alkyl thiol  (cytosol)
   KEGG R02953; MetaNetX MNXR107849

6. RS-CH2-CH(NH3+)COO- thiol-lyase (deaminating), EC 4.4.1.13, 4.4.1.6, 4.4.1.8
   H2O + H+ + S-Aryl-L-cysteine → Pyruvate + NH3 + RSH  (cytosol)
   KEGG R03528; MetaNetX MNXR108231

7. L-cystathionine L-homocysteine-lyase (deaminating; pyruvate-forming), EC 4.4.1.13, 4.4.1.6, 4.4.1.8
   H2O + (2R)-2-azaniumyl-4-{[(2R)-2-azaniumyl-2-carboxylatoethyl]sulfanyl}butanoate → Pyruvate + NH3 + Homocysteine  (cytosol)